Fructose and mannose metabolism in Loigolactobacillus rennini DSM 20253
Subsystem of Lactobacillus rennini DSM 20253 (Tjmoutinho/Lactobacillus), a genome-scale metabolic model of Loigolactobacillus rennini DSM 20253. It holds 9 reactions and 12 genes.
The model file names no subsystems; reactions are grouped by the subsystem or pathway that their identifiers have in BiGG, VMH, KEGG or MetaCyc, so a group may be only a fragment of its pathway.

reaction | equation | compartment | EC | gene rule | PMID
rxn02262_c: ATP:6-deoxy-L-galactose 1-phosphotransferase | ATP + L-Fucose ⇌ ADP + H+ + L-Fucose 1-phosphate | cytosol | 2.7.1.52 | 1423796_._3_._peg_._2232 | -
rxn00627_c: ATP:D-fructose 1-phosphotransferase | ATP + D-Fructose ⇌ ADP + H+ + D-fructose-1-phosphate | cytosol | 2.7.1.3 | 1423796_._3_._peg_._1666 | -
rxn01492_c: ATP:D-fructose-1-phosphate 6-phosphotransferase | ATP + D-fructose-1-phosphate ⇌ ADP + H+ + D-fructose-1,6-bisphosphate | cytosol | 2.7.1.56 | ((1423796_._3_._peg_._1549 or 1423796_._3_._peg_._1678) and 1423796_._3_._peg_._2232) or 1423796_._3_._peg_._585 | -
rxn01870_c: D-Fructose 1-phosphate D-glyceraldehyde-3-phosphate-lyase | D-fructose-1-phosphate ⇌ Glycerone-phosphate + D-Glyceraldehyde | cytosol | 4.1.2.13 | 1423796_._3_._peg_._1618 | -
rxn01621_c: L-Rhamnulose-1-phosphate lactaldehyde-lyase | L-Rhamnulose 1-phosphate ⇌ Glycerone-phosphate + L-Lactaldehyde | cytosol | 4.1.2.19 | 1423796_._3_._peg_._607 or 1423796_._3_._peg_._1631 | -
rxn00780_c: ATP:D-glyceraldehyde 3-phosphotransferase | ATP + D-Glyceraldehyde ⇌ ADP + H+ + Glyceraldehyde3-phosphate | cytosol | 2.7.1.28 | 1423796_._3_._peg_._659 | -
rxn01761_c: L-Rhamnose ketol-isomerase | L-Rhamnose ⇌ L-Rhamnulose | cytosol | 5.3.1.14 | 1423796_._3_._peg_._608 or 1423796_._3_._peg_._608 | -
rxn02161_c: ATP:L-rhamnulose 1-phosphotransferase | ATP + L-Rhamnulose ⇌ ADP + H+ + L-Rhamnulose 1-phosphate | cytosol | 2.7.1.5 | 1423796_._3_._peg_._610 | -
rxn01329_c: D-Mannose 6-phosphate 1,6-phosphomutase | D-mannose-6-phosphate ⇌ D-Mannose1-phosphate | cytosol | 5.4.2.8 | 1423796_._3_._peg_._825 | -

Genes: 1423796_._3_._peg_._659, 1423796_._3_._peg_._1549, 1423796_._3_._peg_._1678, 1423796_._3_._peg_._2232, 1423796_._3_._peg_._585, 1423796_._3_._peg_._610, 1423796_._3_._peg_._1666, 1423796_._3_._peg_._1618, 1423796_._3_._peg_._608, 1423796_._3_._peg_._607, 1423796_._3_._peg_._1631, 1423796_._3_._peg_._825